Fructose and mannose metabolism in Actinomyces urogenitalis S6 C4
Subsystem of AGORA2 Actinomyces urogenitalis S6 C4, a genome-scale metabolic model of Actinomyces urogenitalis S6 C4, version 2.01. It holds 8 reactions and 9 genes.

1. D-Fructose 1-Phosphate D-Glyceraldehyde-3-Phosphate-Lyase, EC 4.1.2.13
   D-Fructose 1-phosphate <-> Dihydroxyacetone phosphate + D-Glyceraldehyde  (cytosol)
   Genes: HMPREF1626_RS03875

2. Mannose-1-Phosphate Guanylyltransferase (GDP), EC 2.7.7.22
   GDP + H+ + D-Mannose 1-phosphate -> GDP-alpha-D-mannose(2-) + phosphate  (cytosol)
   Genes: HMPREF1626_RS09125

3. Alpha-galactosidase (EC 3.2.1.22)
   H2O + mannotriose (beta-1,4) <-> D-Galactose + Melibiose  (cytosol)
   Genes: HMPREF1626_RS04785 or HMPREF1626_RS08790

4. D-mannitol dehydrogenase, EC 1.1.1.67, 1.1.1.11
   D-Mannitol + NAD+ <-> D-Fructose + H+ + NADH  (cytosol)
   Genes: HMPREF1626_RS06790

5. Hexokinase (D-Fructose:ATP), EC 2.7.1.1, 2.7.1.4
   ATP + D-Fructose -> ADP + D-Fructose 6-phosphate + H+  (cytosol)
   Genes: HMPREF1626_RS05110

6. Mannose-6-Phosphate Isomerase, EC 5.3.1.8
   D-Mannose 6-phosphate <-> D-Fructose 6-phosphate  (cytosol)
   Genes: HMPREF1626_RS07110

7. xylose isomerase, EC 5.3.1.5
   D-glucose <-> D-Fructose  (cytosol)
   Genes: HMPREF1626_RS02055

8. Phosphomannomutase, EC 5.4.2.8
   D-Mannose 1-phosphate <-> D-Mannose 6-phosphate  (cytosol)
   Genes: HMPREF1626_RS09055